Aminoacyl-tRNA biosynthesis in Neisseria lactamica (strain 020-06)
Subsystem of Path2Models BMID000000141558, a genome-scale metabolic model of Neisseria lactamica (strain 020-06). It holds 25 reactions and 49 genes.
The model assigns no subsystems; reactions are grouped by the KEGG pathway of their KEGG reaction, so a group may be only a fragment of its pathway. Arrows are two-way because the pipeline did not curate directions.

- (6S)-5,6,7,8-tetrahydrofolate + N-formylmethionyl-tRNA(fMet) ⇌ 10-formyltetrahydrofolate(2-) + Met-tRNA(Met) in the intracellular. 10-Formyltetrahydrofolate:L-methionyl-tRNA N-formyltransferase (EC 2.1.2.9), encoded by NLA_0510.
- H(+) + diphosphate(3-) + AMP + Met-tRNA(Met) ⇌ ATP + L-methionine zwitterion + tRNA(Met) in the intracellular. L-Methionine:tRNAMet ligase (AMP-forming) (EC 6.1.1.10), encoded by NLA_0040 or MetaCyc_GJ91_4_MONOMER.
- H(+) + ATP + L-cysteine zwitterion + tRNA(Cys) ⇌ diphosphate(3-) + AMP + L-cysteinyl-tRNA(Cys) in the intracellular. L-Cysteine:tRNA(Cys) ligase (AMP-forming) (EC 6.1.1.16), encoded by NLA_2390 or MetaCyc_GJ91_248_MONOMER.
- ATP + L-glutamate + tRNA(Glu) ⇌ diphosphate(3-) + AMP + L-glutamyl-tRNA(Glu) in the intracellular. L-glutamate:tRNA(Glu) ligase (AMP-forming) (EC 6.1.1.17, 6.1.1.24), encoded by NLA_20550 or MetaCyc_GJ91_2080_MONOMER.
- H2O + ATP + L-glutamine zwitterion + L-glutamyl-tRNA(Glu) ⇌ 2 H(+) + ADP + L-glutamate + Gln-tRNA(Gln) + phosphate in the intracellular. Glu-tRNA(Gln):L-glutamine amido-ligase(ADP-forming) (EC 6.3.5.7), encoded by NLA_11870 or NLA_11880 or NLA_11900 or MetaCyc_GJ91_1215_MONOMER or MetaCyc_GJ91_1216_MONOMER or MetaCyc_GJ91_1218_MONOMER.
- H(+) + diphosphate(3-) + AMP + Gln-tRNA(Gln) ⇌ ATP + L-glutamine zwitterion + tRNA(Gln) in the intracellular. L-Glutamine:tRNA(Gln) ligase (AMP-forming) (EC 6.1.1.18), encoded by NLA_7230 or MetaCyc_GJ91_758_MONOMER.
- H2O + ATP + L-glutamine zwitterion + L-aspartyl-tRNA(Asn) ⇌ 2 H(+) + ADP + L-glutamate + Asn-tRNA(Asn) + phosphate in the intracellular. Asp-tRNA(Asn):L-glutamine amido-ligase (ADP-forming) (EC 6.3.5.6), encoded by NLA_11870 or NLA_11880 or NLA_11900.
- H(+) + diphosphate(3-) + AMP + Asn-tRNA(Asn) ⇌ L-asparagine zwitterion + ATP + tRNA(Asn) in the intracellular. L-Asparagine:tRNA(Asn) ligase (AMP-forming) (EC 6.1.1.22), no gene assigned.
- H(+) + ATP + tRNA(Gln) + L-glutamate ⇌ diphosphate(3-) + AMP + L-glutamyl-tRNA(Glu) in the intracellular. L-Glutamate:tRNA(Gln) ligase (AMP-forming) (EC 6.1.1.24), encoded by MetaCyc_GJ91_2080_MONOMER.
- H(+) + diphosphate(3-) + AMP + L-isoleucyl-tRNA(Ile) ⇌ L-isoleucine zwitterion + ATP + tRNA(Ile) in the intracellular. L-Isoleucine:tRNA(Ile) ligase (AMP-forming) (EC 6.1.1.5), encoded by NLA_17760 or MetaCyc_GJ91_1800_MONOMER.
- H(+) + diphosphate(3-) + AMP + L-histidyl-tRNA(His) ⇌ L-histidine zwitterion + ATP + tRNA(His) in the intracellular. L-Histidine:tRNA(His) ligase (AMP-forming) (EC 6.1.1.21), encoded by NLA_13830 or MetaCyc_GJ91_1417_MONOMER.
- H(+) + diphosphate(3-) + AMP + L-phenylalanyl-tRNA(Phe) ⇌ ATP + tRNA(Phe) + L-phenylalanine in the intracellular. L-Phenylalanine:tRNA(Ala) ligase (AMP-forming) (EC 6.1.1.20), encoded by NLA_15060 or NLA_15100 or MetaCyc_GJ91_1536_MONOMER or MetaCyc_GJ91_1539_MONOMER.
- 2 H(+) + diphosphate(3-) + AMP + Arg-tRNA(Arg) ⇌ ATP + L-argininium(1+) + tRNA(Arg) in the intracellular. L-Arginine:tRNA(Arg) ligase (AMP-forming) (EC 6.1.1.19), encoded by NLA_7730 or MetaCyc_GJ91_808_MONOMER.
- H(+) + diphosphate(3-) + AMP + glycyl-tRNA(Gly) ⇌ glycine + ATP + tRNA(Gly) in the intracellular. glycine:tRNA(Gly) ligase (AMP-forming) (EC 6.1.1.14), encoded by NLA_18740 or NLA_18760 or MetaCyc_GJ91_1899_MONOMER or MetaCyc_GJ91_1901_MONOMER.
- ATP + L-aspartate(1-) + tRNA(Asp) ⇌ diphosphate(3-) + AMP + L-aspartyl-tRNA(Asn) in the intracellular. L-Aspartate:tRNA(Asp) ligase (AMP-forming) (EC 6.1.1.12, 6.1.1.23), encoded by NLA_5040 or MetaCyc_GJ91_527_MONOMER.
- H(+) + diphosphate(3-) + AMP + L-seryl-tRNA(Ser) ⇌ ATP + L-serine + tRNA(Ser) in the intracellular. L-Serine:tRNA(Ser) ligase (AMP-forming) (EC 6.1.1.11), encoded by NLA_5980 or MetaCyc_GJ91_620_MONOMER.
- H(+) + ATP + L-serine + tRNA(Sec) ⇌ diphosphate(3-) + AMP + L-seryl-tRNA(Sec) in the intracellular. L-serine:tRNASec ligase (AMP-forming) (EC 6.1.1.11), encoded by NLA_5980 or MetaCyc_GJ91_620_MONOMER.
- H(+) + diphosphate(3-) + AMP + L-valyl-tRNA(Val) ⇌ L-valine zwitterion + ATP + tRNA(Val) in the intracellular. L-Valine:tRNAVal ligase (AMP-forming) (EC 6.1.1.9), encoded by NLA_1210 or MetaCyc_GJ91_129_MONOMER.
- H(+) + diphosphate(3-) + AMP + Ala-tRNA(Ala) ⇌ ATP + L-alanine zwitterion + tRNA(Ala) in the intracellular. L-Alanine:tRNA(Ala) ligase (AMP-forming) (EC 6.1.1.7), encoded by NLA_6900 or MetaCyc_GJ91_718_MONOMER.
- H(+) + ATP + L-lysinium(1+) + MNXM95609 ⇌ diphosphate(3-) + AMP + L-lysyl-tRNA(Lys) in the intracellular. L-Lysine:tRNALys ligase (AMP-forming) (EC 6.1.1.6), encoded by NLA_5220 or MetaCyc_GJ91_545_MONOMER.
- H(+) + diphosphate(3-) + AMP + Leu-tRNA(Leu) ⇌ L-leucine zwitterion + ATP + tRNA(Leu) in the intracellular. L-Leucine:tRNA(Leu) ligase (AMP-forming) (EC 6.1.1.4), encoded by NLA_18340 or MetaCyc_GJ91_1860_MONOMER.
- H(+) + diphosphate(3-) + AMP + L-threonyl-tRNA(Thr) ⇌ L-threonine zwitterion + ATP + tRNA(Thr) in the intracellular. L-Threonine:tRNA(Thr) ligase (AMP-forming) (EC 6.1.1.3), encoded by NLA_15140 or MetaCyc_GJ91_1543_MONOMER.
- H(+) + diphosphate(3-) + AMP + L-tryptophyl-tRNA(Trp) ⇌ ATP + tRNA(Trp) + L-tryptophan zwitterion in the intracellular. L-Tryptophan -tRNA(Trp) ligase (AMP-forming) (EC 6.1.1.2), encoded by NLA_8010 or MetaCyc_GJ91_836_MONOMER.
- H(+) + diphosphate(3-) + AMP + L-tyrosyl-tRNA(Tyr) ⇌ ATP + L-tyrosine zwitterion + tRNA(Tyr) in the intracellular. L-Tyrosine:tRNA(Tyr) ligase (AMP-forming) (EC 6.1.1.1), encoded by NLA_17820 or MetaCyc_GJ91_1806_MONOMER.
- H(+) + diphosphate(3-) + AMP + L-prolyl-tRNA(Pro) ⇌ L-proline + ATP + tRNA(Pro) in the intracellular. L-proline:tRNA(Pro) ligase (AMP-forming) (EC 6.1.1.15), encoded by NLA_11740 or MetaCyc_GJ91_1202_MONOMER.

Genes: NLA_0510, NLA_20550, MetaCyc_GJ91_2080_MONOMER, NLA_17760, MetaCyc_GJ91_1800_MONOMER, NLA_13830, MetaCyc_GJ91_1417_MONOMER, NLA_15060, NLA_15100, MetaCyc_GJ91_1536_MONOMER, MetaCyc_GJ91_1539_MONOMER, NLA_7730, MetaCyc_GJ91_808_MONOMER, NLA_7230, MetaCyc_GJ91_758_MONOMER, NLA_2390, MetaCyc_GJ91_248_MONOMER, NLA_18740, NLA_18760, MetaCyc_GJ91_1899_MONOMER, MetaCyc_GJ91_1901_MONOMER, NLA_5040, MetaCyc_GJ91_527_MONOMER, NLA_5980, MetaCyc_GJ91_620_MONOMER, NLA_0040, MetaCyc_GJ91_4_MONOMER, NLA_1210, MetaCyc_GJ91_129_MONOMER, NLA_6900, MetaCyc_GJ91_718_MONOMER, NLA_5220, MetaCyc_GJ91_545_MONOMER, NLA_18340, MetaCyc_GJ91_1860_MONOMER, NLA_15140, MetaCyc_GJ91_1543_MONOMER, NLA_8010, MetaCyc_GJ91_836_MONOMER, NLA_17820, MetaCyc_GJ91_1806_MONOMER, NLA_11740, MetaCyc_GJ91_1202_MONOMER, NLA_11870, NLA_11880, NLA_11900, MetaCyc_GJ91_1215_MONOMER, MetaCyc_GJ91_1216_MONOMER, MetaCyc_GJ91_1218_MONOMER